Alanine, aspartate and glutamate metabolism in Runella slithyformis (strain ATCC 29530 / DSM 19594 / LMG 11500 / NCIMB 11436 / LSU 4)
Subsystem of Path2Models BMID000000140571, a genome-scale metabolic model of Runella slithyformis (strain ATCC 29530 / DSM 19594 / LMG 11500 / NCIMB 11436 / LSU 4). It holds 30 reactions and 57 genes.
The model assigns no subsystems; reactions are grouped by the KEGG pathway of their KEGG reaction, so a group may be only a fragment of its pathway. Arrows are two-way because the pipeline did not curate directions.

1. 5-phosphoribosylamine:diphosphate phospho-alpha-D-ribosyltransferase (glutamate-amidating), EC 2.4.2.14
   H2O + L-glutamine zwitterion + 5-phosphoribosyl diphosphate ⇌ diphosphate(3-) + 5-phosphonato-D-ribosylaminium(1-) + L-glutamate  (intracellular)
   Genes: Runsl_2341 or MetaCyc_GHKZ_2363_MONOMER
   KEGG R01072

2. hydrogen-carbonate:L-glutamine amido-ligase (ADP-forming, carbamate-phosphorylating), EC 6.3.5.5
   H2O + 2 ATP + L-glutamine zwitterion + bicarbonate ⇌ 2 H(+) + carbamoyl phosphate(2-) + 2 ADP + L-glutamate + phosphate  (intracellular)
   Genes: Runsl_1672 or Runsl_4437 or MetaCyc_GHKZ_1684_MONOMER
   KEGG R00575

3. carbamoyl-phosphate:L-aspartate carbamoyltransferase, EC 2.1.3.2
   H(+) + N-carbamoyl-L-aspartate(2-) + phosphate ⇌ carbamoyl phosphate(2-) + L-aspartate(1-)  (intracellular)
   Genes: Runsl_1763 or MetaCyc_GHKZ_1781_MONOMER
   KEGG R01397

4. IMP:L-aspartate ligase (GDP-forming), EC 6.3.4.4
   H(+) + IMP(2-) + L-aspartate(1-) + GTP ⇌ 2 H(+) + GDP(2-) + N(6)-(1,2-dicarboxylatoethyl)-AMP(4-) + phosphate  (intracellular)
   Genes: Runsl_3586 or MetaCyc_GHKZ_3614_MONOMER
   KEGG R01135

5. N6-(1,2-dicarboxyethyl)AMP AMP-lyase (fumarate-forming), EC 4.3.2.2
   AMP + fumarate(2-) ⇌ N(6)-(1,2-dicarboxylatoethyl)-AMP(4-)  (intracellular)
   Genes: Runsl_5494 or MetaCyc_GHKZ_5543_MONOMER
   KEGG R01083

6. L-aspartate:L-glutamine amido-ligase (AMP-forming), EC 6.3.5.4
   H2O + ATP + L-glutamine zwitterion + L-aspartate(1-) ⇌ H(+) + diphosphate(3-) + AMP + L-asparagine zwitterion + L-glutamate  (intracellular)
   Genes: Runsl_3487 or Runsl_4594 or Runsl_0150 or Runsl_2785 or Runsl_4387 or Runsl_4388 or MetaCyc_GHKZ_3515_MONOMER or MetaCyc_GHKZ_4635_MONOMER
   KEGG R00578

7. L-Asparagine amidohydrolase, EC 3.5.1.1, 3.5.1.38, 3.5.5.4
   NH4(+) + L-aspartate(1-) ⇌ L-asparagine zwitterion + H2O  (intracellular)
   Genes: Runsl_0150 or Runsl_2785 or Runsl_3487 or Runsl_4594 or MetaCyc_GHKZ_2807_MONOMER
   KEGG R00485

8. L-aspartate:ammonia ligase (AMP-forming), EC 6.3.1.1, 6.3.5.4
   H(+) + diphosphate(3-) + AMP + L-asparagine zwitterion ⇌ NH4(+) + ATP + L-aspartate(1-)  (intracellular)
   Genes: Runsl_0150 or Runsl_2785 or Runsl_3487 or Runsl_4594 or MetaCyc_GHKZ_3515_MONOMER or MetaCyc_GHKZ_4635_MONOMER
   KEGG R00483

9. L-Aspartic acid:oxygen oxidoreductase (deaminating), EC 1.4.3.15, 1.4.3.16, 1.4.3.2
   H2O + dioxygen + L-aspartate(1-) ⇌ NH4(+) + hydrogen peroxide + oxaloacetate  (intracellular)
   Genes: Runsl_1164
   KEGG R00357

10. L-Alanine:NAD+ oxidoreductase (deaminating), EC 1.4.1.1
   H2O + L-alanine zwitterion + NAD(+) ⇌ H(+) + NADH(2-) + NH4(+) + pyruvate  (intracellular)
   Genes: Runsl_0172 or Runsl_4962 or Runsl_4857 or MetaCyc_GHKZ_172_MONOMER or MetaCyc_GHKZ_5004_MONOMER
   KEGG R00396

11. Succinate-semialdehyde:NAD+ oxidoreductase, EC 1.2.1.16, 1.2.1.24
   2 H(+) + NADH(2-) + succinate(2-) ⇌ 4-oxobutanoate + H2O + NAD(+)  (intracellular)
   Genes: Runsl_0442
   KEGG R00713

12. L-glutamate:NAD+ oxidoreductase (transaminating), EC 1.4.1.14
   H(+) + NADH(2-) + 2-oxoglutarate + L-glutamine zwitterion ⇌ NAD(+) + 2 L-glutamate  (intracellular)
   Genes: Runsl_4387 or Runsl_4388 or Runsl_4318 or Runsl_5113 or Runsl_3487 or Runsl_4594 or MetaCyc_GHKZ_4425_MONOMER
   KEGG R00093

13. L-Aspartate:2-oxoglutarate aminotransferase, EC 2.6.1.1
   oxaloacetate + L-glutamate ⇌ 2-oxoglutarate + L-aspartate(1-)  (intracellular)
   Genes: Runsl_5113 or Runsl_4857 or MetaCyc_GHKZ_4899_MONOMER or MetaCyc_GHKZ_5155_MONOMER
   KEGG R00355

14. L-Alanine:2-oxoglutarate aminotransferase, EC 2.6.1.2
   pyruvate + L-glutamate ⇌ 2-oxoglutarate + L-alanine zwitterion  (intracellular)
   Genes: Runsl_4857 or Runsl_0172 or Runsl_4962 or Runsl_5113
   KEGG R00258

15. L-Glutamate:NADP+ oxidoreductase (transaminating), EC 1.4.1.13
   H(+) + 2-oxoglutarate + L-glutamine zwitterion + NADPH ⇌ NADP(+) + 2 L-glutamate  (intracellular)
   Genes: Runsl_4387 or Runsl_4388 or Runsl_4318 or Runsl_5113 or Runsl_3487 or Runsl_4594 or MetaCyc_GHKZ_4956_MONOMER or MetaCyc_GHKZ_5404_MONOMER
   KEGG R00114

16. L-glutamate:NAD+ oxidoreductase (deaminating), EC 1.4.1.2, 1.4.1.3, 1.4.1.4
   H2O + NAD(+) + L-glutamate ⇌ H(+) + NADH(2-) + NH4(+) + 2-oxoglutarate  (intracellular)
   Genes: Runsl_4318 or Runsl_4387 or Runsl_4388 or Runsl_5113
   KEGG R00243

17. L-Glutamate:NADP+ oxidoreductase (deaminating), EC 1.4.1.13, 1.4.1.2, 1.4.1.3, 1.4.1.4
   H2O + NADP(+) + L-glutamate ⇌ H(+) + NH4(+) + 2-oxoglutarate + NADPH  (intracellular)
   Genes: Runsl_4318 or Runsl_4387 or Runsl_4388 or Runsl_5113 or MetaCyc_GHKZ_4355_MONOMER or MetaCyc_GHKZ_4956_MONOMER or MetaCyc_GHKZ_5404_MONOMER
   KEGG R00248

18. 4-aminobutanoate:2-oxoglutarate aminotransferase, EC 2.6.1.19
   4-oxobutanoate + L-glutamate ⇌ 4-aminobutanoate + 2-oxoglutarate  (intracellular)
   Genes: Runsl_5496
   KEGG R01648

19. 4-aminobutyrate transaminase (pyruvate dependent), EC 2.6.1.-, 2.6.1.96
   4-oxobutanoate + L-alanine zwitterion ⇌ 4-aminobutanoate + pyruvate  (intracellular)
   Genes: Runsl_5496
   KEGG R10178

20. L-Alanine:glyoxylate aminotransferase, EC 2.6.1.44
   pyruvate + glycine ⇌ L-alanine zwitterion + glyoxylate  (intracellular)
   Genes: Runsl_0172 or Runsl_4857 or Runsl_4962
   KEGG R00369

21. L-alanine:oxaloacetate aminotransferase, EC 2.6.1.12
   pyruvate + L-aspartate(1-) ⇌ L-alanine zwitterion + oxaloacetate  (intracellular)
   Genes: Runsl_0172 or Runsl_4857 or Runsl_4962
   KEGG R00400

22. L-Glutamate:ammonia ligase (ADP-forming), EC 6.3.1.2
   H(+) + L-glutamine zwitterion + ADP + phosphate ⇌ NH4(+) + ATP + L-glutamate  (intracellular)
   Genes: Runsl_1927 or Runsl_2869 or Runsl_4158 or MetaCyc_GHKZ_4194_MONOMER or MetaCyc_GHKZ_1949_MONOMER or MetaCyc_GHKZ_2891_MONOMER
   KEGG R00253

23. (S)-1-pyrroline-5-carboxylate:NAD+ oxidoreductase, EC 1.5.1.-, 1.5.1.12
   2 H2O + (S)-1-pyrroline-5-carboxylate + NAD(+) ⇌ H(+) + NADH(2-) + L-glutamate  (intracellular)
   Genes: Runsl_1480
   KEGG R00707

24. (S)-1-pyrroline-5-carboxylate:NADP+ oxidoreductase, EC 1.5.1.12
   2 H2O + (S)-1-pyrroline-5-carboxylate + NADP(+) ⇌ H(+) + NADPH + L-glutamate  (intracellular)
   Genes: Runsl_1480 or MetaCyc_GHKZ_1492_MONOMER
   KEGG R00708

25. L-glutamine:D-fructose-6-phosphate isomerase (deaminating), EC 2.6.1.16
   L-glutamine zwitterion + beta-D-fructofuranose 6-phosphate(2-) ⇌ 2-ammonio-2-deoxy-D-glucopyranose 6-phosphate(1-) + L-glutamate  (intracellular)
   Genes: Runsl_0137 or Runsl_4745 or Runsl_0183 or Runsl_1585 or Runsl_1891 or Runsl_2608 or MetaCyc_GHKZ_137_MONOMER
   KEGG R00768

26. L-Glutamine amidohydrolase, EC 1.4.1.13, 1.4.7.1, 3.5.1.2, 3.5.1.38, 4.3.3.6, 6.3.5.4, 6.3.5.5
   H2O + L-glutamine zwitterion ⇌ NH4(+) + L-glutamate  (intracellular)
   Genes: Runsl_1927 or Runsl_2869 or Runsl_4158 or MetaCyc_GHKZ_3515_MONOMER or MetaCyc_GHKZ_1684_MONOMER or MetaCyc_GHKZ_4426_MONOMER or MetaCyc_GHKZ_4635_MONOMER or MetaCyc_GHKZ_4956_MONOMER or MetaCyc_GHKZ_5404_MONOMER
   KEGG R00256

27. Carbon-dioxide:ammonia ligase (ADP-forming,carbamate-phosphorylating), EC 6.3.4.16
   3 H(+) + carbamoyl phosphate(2-) + 2 ADP + phosphate ⇌ CO(2) + NH4(+) + H2O + 2 ATP  (intracellular)
   Genes: MetaCyc_GHKZ_4475_MONOMER
   KEGG R00149

28. Succinate-semialdehyde:NADP+ oxidoreductase, EC 1.2.1.16, 1.2.1.79
   2 H(+) + succinate(2-) + NADPH ⇌ 4-oxobutanoate + H2O + NADP(+)  (intracellular)
   Genes: Runsl_0442
   KEGG R00714

29. L-Citrulline:L-aspartate ligase (AMP-forming), EC 6.3.4.5
   H(+) + diphosphate(3-) + AMP + (N(omega)-L-arginino)succinate(1-) ⇌ L-citrulline zwitterion + ATP + L-aspartate(1-)  (intracellular)
   Genes: Runsl_0185 or MetaCyc_GHKZ_185_MONOMER
   KEGG R01954

30. 2-(Nomega-L-arginino)succinate arginine-lyase (fumarate-forming), EC 4.3.2.1
   L-argininium(1+) + fumarate(2-) ⇌ (N(omega)-L-arginino)succinate(1-)  (intracellular)
   Genes: Runsl_1877 or MetaCyc_GHKZ_1899_MONOMER
   KEGG R01086

Genes: Runsl_2341, MetaCyc_GHKZ_2363_MONOMER, Runsl_5494, MetaCyc_GHKZ_5543_MONOMER, Runsl_3586, MetaCyc_GHKZ_3614_MONOMER, Runsl_1672, Runsl_4437, MetaCyc_GHKZ_1684_MONOMER, Runsl_1763, MetaCyc_GHKZ_1781_MONOMER, Runsl_3487, Runsl_4594, Runsl_0150, Runsl_2785, Runsl_4387, Runsl_4388, MetaCyc_GHKZ_3515_MONOMER, MetaCyc_GHKZ_4635_MONOMER, MetaCyc_GHKZ_2807_MONOMER, Runsl_1164, Runsl_5113, Runsl_4857, MetaCyc_GHKZ_4899_MONOMER, MetaCyc_GHKZ_5155_MONOMER, Runsl_0185, MetaCyc_GHKZ_185_MONOMER, Runsl_1877, MetaCyc_GHKZ_1899_MONOMER, Runsl_0172, Runsl_4962, MetaCyc_GHKZ_172_MONOMER, MetaCyc_GHKZ_5004_MONOMER, Runsl_0442, Runsl_4318, MetaCyc_GHKZ_4956_MONOMER, MetaCyc_GHKZ_5404_MONOMER, MetaCyc_GHKZ_4425_MONOMER, MetaCyc_GHKZ_4355_MONOMER, Runsl_5496, Runsl_1927, Runsl_2869, Runsl_4158, MetaCyc_GHKZ_4194_MONOMER, MetaCyc_GHKZ_1949_MONOMER, MetaCyc_GHKZ_2891_MONOMER, Runsl_1480, MetaCyc_GHKZ_1492_MONOMER, Runsl_0137, Runsl_4745, Runsl_0183, Runsl_1585, Runsl_1891, Runsl_2608, MetaCyc_GHKZ_137_MONOMER, MetaCyc_GHKZ_4426_MONOMER, MetaCyc_GHKZ_4475_MONOMER